A KEGG organism pathway
Organism: Panthera tigris altaica (Amur tiger) (Eukaryotes > Animals > Mammals > Carnivora)
Projected from a reference pathway through KEGG orthologs, so not all of it need apply to this organism.

## Reaction sequence 1
Step 1: Glycerone phosphate <=> D-Glyceraldehyde 3-phosphate. D-Glyceraldehyde 3-phosphate <=> Glycerone phosphate (R01015, EC 5.3.1.1). Catalysed by triosephosphate isomerase (TIM): TPI1 (102951794).
Step 2: D-Glyceraldehyde 3-phosphate <=> 3-Phospho-D-glyceroyl phosphate. D-Glyceraldehyde 3-phosphate + Orthophosphate + NAD+ <=> 3-Phospho-D-glyceroyl phosphate + NADH + H+ (R01061, EC 1.2.1.12). Catalysed by glyceraldehyde 3-phosphate dehydrogenase (phosphorylating): 102952748, GAPDH (102956216), 102961605, 102969425, 102972075, 107180331.
Step 3: 3-Phospho-D-glyceroyl phosphate <=> 3-Phospho-D-glycerate. ATP + 3-Phospho-D-glycerate <=> ADP + 3-Phospho-D-glyceroyl phosphate (R01512, EC 2.7.2.3). Catalysed by phosphoglycerate kinase: PGK1 (102948501), PGK2 (102954708).
Step 4: 3-Phospho-D-glycerate <=> 2-Phospho-D-glycerate. 2-Phospho-D-glycerate <=> 3-Phospho-D-glycerate (R01518, EC 5.4.2.11). Catalysed by 2,3-bisphosphoglycerate-dependent phosphoglycerate mutase: PGAM1 (102952431), PGAM2 (102959146).
Step 5: 2-Phospho-D-glycerate <=> Phosphoenolpyruvate. 2-Phospho-D-glycerate <=> Phosphoenolpyruvate + H2O (R00658, EC 4.2.1.11). Catalysed by enolase 1/2/3: ENO2 (102950914), ENO3 (102955651), ENO1 (102960793); enolase 4: ENO4 (102970245).
Step 6: Phosphoenolpyruvate => Pyruvate. ATP + Pyruvate <=> ADP + Phosphoenolpyruvate (R00200, EC 2.7.1.40). Catalysed by pyruvate kinase: PKM (102958186); pyruvate kinase isozymes R/L: PKLR (102971027).

## Reaction sequence 2
Step 1: Ammonia => Carbamoyl phosphate. 2 ATP + Ammonia + CO2 + H2O <=> 2 ADP + Orthophosphate + Carbamoyl phosphate (R00149, EC 6.3.4.16). Catalysed by carbamoyl-phosphate synthase (ammonia): CPS1 (102968283).
Step 2: Carbamoyl phosphate + L-Ornithine => L-Citrulline. Carbamoyl phosphate + L-Ornithine <=> Orthophosphate + L-Citrulline (R01398, EC 2.1.3.3). Catalysed by ornithine carbamoyltransferase: OTC (102973028).
Step 3: L-Citrulline + L-Aspartate => N-(L-Arginino)succinate. ATP + L-Citrulline + L-Aspartate <=> AMP + Diphosphate + N-(L-Arginino)succinate (R01954, EC 6.3.4.5). Catalysed by argininosuccinate synthase: ASS1 (102948524).
Step 4: N-(L-Arginino)succinate => L-Arginine + Fumarate. N-(L-Arginino)succinate <=> Fumarate + L-Arginine (R01086, EC 4.3.2.1). Catalysed by argininosuccinate lyase: ASL (102964224).
Step 5: L-Arginine => L-Ornithine + Urea. L-Arginine + H2O <=> L-Ornithine + Urea (R00551, EC 3.5.3.1). Catalysed by arginase: ARG1 (102951843), ARG2 (102959452).

## Reaction sequence 3
Step 1: Oxaloacetate + Acetyl-CoA => Citrate. Citrate + CoA <=> Acetyl-CoA + H2O + Oxaloacetate (R00351, EC 2.3.3.1). Catalysed by citrate synthase: CS (102966644).
Step 2: Citrate => Isocitrate. Citrate <=> cis-Aconitate + H2O (R01325, EC 4.2.1.3). Catalysed by aconitate hydratase: ACO1 (102952771), ACO2 (102958161). Then: Isocitrate <=> cis-Aconitate + H2O (R01900, EC 4.2.1.3). Catalysed by aconitate hydratase: ACO1, ACO2. Alternatively: Citrate <=> Isocitrate (R01324, EC 4.2.1.3). Catalysed by aconitate hydratase: ACO1, ACO2.
Step 3: Isocitrate => 2-Oxoglutarate. Isocitrate + NADP+ <=> Oxalosuccinate + NADPH + H+ (R01899, EC 1.1.1.42). Catalysed by isocitrate dehydrogenase: IDH2 (102962124), IDH1 (102967152). Then: Oxalosuccinate <=> 2-Oxoglutarate + CO2 (R00268, EC 1.1.1.42). Catalysed by isocitrate dehydrogenase: IDH2, IDH1. Alternatively: Isocitrate + NADP+ <=> 2-Oxoglutarate + CO2 + NADPH + H+ (R00267, EC 1.1.1.42). Catalysed by isocitrate dehydrogenase: IDH2, IDH1. Alternatively: Isocitrate + NAD+ <=> 2-Oxoglutarate + CO2 + NADH + H+ (R00709, EC 1.1.1.41). Catalysed by isocitrate dehydrogenase (NAD+): IDH3G (102954160), IDH3B (102955736), IDH3A (102968859).

## Reaction sequence 4
Step 1: 3-Phospho-D-glycerate <=> 3-Phosphonooxypyruvate. 3-Phospho-D-glycerate + NAD+ <=> 3-Phosphonooxypyruvate + NADH + H+ (R01513, EC 1.1.1.95). Catalysed by D-3-phosphoglycerate dehydrogenase / 2-oxoglutarate reductase: PHGDH (102957848).
Step 2: 3-Phosphonooxypyruvate <=> O-Phospho-L-serine. O-Phospho-L-serine + 2-Oxoglutarate <=> 3-Phosphonooxypyruvate + L-Glutamate (R04173, EC 2.6.1.52). Catalysed by phosphoserine aminotransferase: PSAT1 (102954995).
Step 3: O-Phospho-L-serine => L-Serine. O-Phospho-L-serine + H2O <=> L-Serine + Orthophosphate (R00582, EC 3.1.3.3). Catalysed by phosphoserine phosphatase: PSPH (102966336).

## Reaction sequence 5
Step 1: L-Glutamate => L-Glutamyl 5-phosphate. ATP + L-Glutamate <=> ADP + L-Glutamyl 5-phosphate (R00239, EC 2.7.2.11). Catalysed by delta-1-pyrroline-5-carboxylate synthetase: ALDH18A1 (102958449).
Step 2: L-Glutamyl 5-phosphate => L-Glutamate 5-semialdehyde. L-Glutamate 5-semialdehyde + Orthophosphate + NADP+ <=> L-Glutamyl 5-phosphate + NADPH + H+ (R03313, EC 1.2.1.41). Catalysed by delta-1-pyrroline-5-carboxylate synthetase: ALDH18A1.
Step 3: L-Glutamate 5-semialdehyde => (S)-1-Pyrroline-5-carboxylate. L-Glutamate 5-semialdehyde <=> (S)-1-Pyrroline-5-carboxylate + H2O (R03314). Non-enzymatic.
Step 4: (S)-1-Pyrroline-5-carboxylate => L-Proline. L-Proline + NADP+ <=> (S)-1-Pyrroline-5-carboxylate + NADPH + H+ (R01251, EC 1.5.1.2). Catalysed by pyrroline-5-carboxylate reductase: PYCR1 (102954068), PYCR2 (102969732).

## Reaction sequence 6
Step 1: L-Serine + L-Homocysteine => L-Cystathionine. L-Serine + L-Homocysteine <=> L-Cystathionine + H2O (R01290, EC 4.2.1.22). Catalysed by cystathionine beta-synthase: CBS (102966178).
Step 2: L-Cystathionine => L-Cysteine. L-Cystathionine + H2O <=> L-Cysteine + Ammonia + 2-Oxobutanoate (R01001, EC 4.4.1.1). Catalysed by cystathionine gamma-lyase: CTH (102949336).

## Reaction sequence 7 (genes listed for only part of it)
Step 1: D-Fructose 6-phosphate + D-Glyceraldehyde 3-phosphate <=> D-Erythrose 4-phosphate + D-Xylulose 5-phosphate (R01067, EC 2.2.1.1). Catalysed by transketolase: TKTL2 (102953596), TKT (102959573), TKTL1 (102968622).
Step 2: D-Erythrose 4-phosphate + D-Fructose 6-phosphate <=> Sedoheptulose 7-phosphate + D-Glyceraldehyde 3-phosphate. Reaction R08575. No gene is listed for this step.
Step 3: Sedoheptulose 7-phosphate + D-Glyceraldehyde 3-phosphate <=> D-Ribose 5-phosphate + D-Xylulose 5-phosphate (R01641, EC 2.2.1.1). Catalysed by transketolase: TKTL2, TKT, TKTL1.
Step 4: D-Xylulose 5-phosphate <=> D-Ribulose 5-phosphate. D-Ribulose 5-phosphate <=> D-Xylulose 5-phosphate (R01529, EC 5.1.3.1). Catalysed by ribulose-phosphate 3-epimerase: RPE (102964827).
Step 5: D-Ribulose 5-phosphate <=> D-Ribose 5-phosphate. D-Ribose 5-phosphate <=> D-Ribulose 5-phosphate (R01056, EC 5.3.1.6). Catalysed by ribose 5-phosphate isomerase A: RPIA (102964433).

## Further reactions
3-Methyl-2-oxobutanoic acid <=> L-Valine. L-Valine + 2-Oxoglutarate <=> 3-Methyl-2-oxobutanoic acid + L-Glutamate (R01214, EC 2.6.1.42). Catalysed by branched-chain amino acid aminotransferase: BCAT1 (102956903), BCAT2 (102963422).
(S)-3-Methyl-2-oxopentanoic acid <=> L-Isoleucine. L-Isoleucine + 2-Oxoglutarate <=> (S)-3-Methyl-2-oxopentanoic acid + L-Glutamate (R02199, EC 2.6.1.42). Catalysed by branched-chain amino acid aminotransferase: BCAT1, BCAT2.
L-Homocysteine => L-Methionine. 5-Methyltetrahydrofolate + L-Homocysteine <=> Tetrahydrofolate + L-Methionine (R00946, EC 2.1.1.13). Catalysed by 5-methyltetrahydrofolate--homocysteine methyltransferase: MTR (102962446).
L-Threonine => 2-Oxobutanoate. L-Threonine <=> 2-Oxobutanoate + Ammonia (R00996, EC 4.3.1.19). Catalysed by L-serine/L-threonine ammonia-lyase: SDS (102954530), SDSL (102959658).
L-Methionine => S-Adenosyl-L-methionine. Orthophosphate + Diphosphate + S-Adenosyl-L-methionine <=> ATP + L-Methionine + H2O (R00177, EC 2.5.1.6). Catalysed by S-adenosylmethionine synthetase: MAT2A (102962726), MAT1A (102966798), MAT2B (102969432).
N-Acetylornithine => L-Ornithine. N-Acetylornithine + H2O <=> Acetate + L-Ornithine (R00669, EC 3.5.1.14). Catalysed by aminoacylase: ACY1 (102948715).
D-Fructose 6-phosphate <=> D-Fructose 1,6-bisphosphate. ATP + D-Fructose 6-phosphate <=> ADP + D-Fructose 1,6-bisphosphate (R00756, EC 2.7.1.11). Catalysed by 6-phosphofructokinase 1: PFKP (102967779), PFKM (102969787), PFKL (102969971).
D-Fructose 1,6-bisphosphate <=> D-Glyceraldehyde 3-phosphate. D-Fructose 1,6-bisphosphate <=> Glycerone phosphate + D-Glyceraldehyde 3-phosphate (R01068, EC 4.1.2.13). Catalysed by fructose-bisphosphate aldolase, class I: ALDOC (102952978), ALDOA (102954691), ALDOB (102968988).
Phenylpyruvate => L-Phenylalanine. L-Phenylalanine + 2-Oxoglutarate <=> Phenylpyruvate + L-Glutamate (R00694, EC 2.6.1.1). Catalysed by aspartate aminotransferase, cytoplasmic: GOT1L1 (102951839), GOT1 (102971975); aspartate aminotransferase, mitochondrial: GOT2 (102964554).
3-(4-Hydroxyphenyl)pyruvate => L-Tyrosine. L-Tyrosine + 2-Oxoglutarate <=> 3-(4-Hydroxyphenyl)pyruvate + L-Glutamate (R00734, EC 2.6.1.1). Catalysed by aspartate aminotransferase, cytoplasmic: GOT1L1, GOT1; aspartate aminotransferase, mitochondrial: GOT2.
D-Ribose 5-phosphate => 5-Phospho-alpha-D-ribose 1-diphosphate. ATP + D-Ribose 5-phosphate <=> AMP + 5-Phospho-alpha-D-ribose 1-diphosphate (R01049, EC 2.7.6.1). Catalysed by ribose-phosphate pyrophosphokinase: PRPS1 (102956585), PRPS2 (102968006), PRPS1L1 (102973046).
Pyruvate => Oxaloacetate. ATP + Pyruvate + HCO3- <=> ADP + Orthophosphate + Oxaloacetate (R00344, EC 6.4.1.1). Catalysed by pyruvate carboxylase: PC (102971922).
L-Aspartate <=> Oxaloacetate. L-Aspartate + 2-Oxoglutarate <=> Oxaloacetate + L-Glutamate (R00355, EC 2.6.1.1). Catalysed by aspartate aminotransferase, cytoplasmic: GOT1L1, GOT1; aspartate aminotransferase, mitochondrial: GOT2.
L-Aspartate => L-Asparagine. ATP + L-Aspartate + L-Glutamine + H2O <=> AMP + Diphosphate + L-Asparagine + L-Glutamate (R00578, EC 6.3.5.4). Catalysed by asparagine synthase (glutamine-hydrolysing): ASNS (102965658).
L-Glutamate => L-Glutamine. ATP + L-Glutamate + Ammonia <=> ADP + Orthophosphate + L-Glutamine (R00253, EC 6.3.1.2). Catalysed by glutamine synthetase: GLUL (102962409).
L-Threonine <=> Glycine. L-Threonine <=> Glycine + Acetaldehyde (R00751, EC 4.1.2.48). Catalysed by threonine aldolase: 102951123.
Glycine <=> L-Serine. 5,10-Methylenetetrahydrofolate + Glycine + H2O <=> Tetrahydrofolate + L-Serine (R00945, EC 2.1.2.1). Catalysed by glycine hydroxymethyltransferase: SHMT2 (102950765), SHMT1 (102955890).
L-Serine => Pyruvate. L-Serine <=> Pyruvate + Ammonia (R00220, EC 4.3.1.17, 4.3.1.19). Catalysed by L-serine/L-threonine ammonia-lyase: SDS, SDSL.
2-Oxoglutarate <=> L-Glutamate. L-Alanine + 2-Oxoglutarate <=> Pyruvate + L-Glutamate (R00258, EC 2.6.1.2). Catalysed by alanine transaminase: GPT (102949341), GPT2 (102962315).
(S)-1-Pyrroline-5-carboxylate => L-Proline. L-Proline + NAD+ <=> (S)-1-Pyrroline-5-carboxylate + NADH + H+ (R01248, EC 1.5.1.2). Catalysed by pyrroline-5-carboxylate reductase: PYCR1, PYCR2.
L-Phenylalanine => L-Tyrosine. Tetrahydrobiopterin + L-Phenylalanine + Oxygen <=> Dihydrobiopterin + L-Tyrosine + H2O (R01795, EC 1.14.16.1). Catalysed by phenylalanine-4-hydroxylase: PAH (102972479).
L-Leucine <=> 4-Methyl-2-oxopentanoate. L-Leucine + 2-Oxoglutarate <=> 4-Methyl-2-oxopentanoate + L-Glutamate (R01090, EC 2.6.1.42). Catalysed by branched-chain amino acid aminotransferase: BCAT1, BCAT2.

This pathway is Biosynthesis of amino acids - Panthera tigris altaica (Amur tiger).
KEGG pathway ptg01230
Class: Pathway map

This map presents a modular architecture of the biosynthesis pathways of twenty amino acids, which may be viewed as consisting of the core part and its extensions. The core part is the KEGG module for conversion of three-carbon compounds from glyceraldehyde-3P to pyruvate, together with the pathways around serine and glycine. This KEGG module is the most conserved one in the KEGG MODULE database and is found in almost all the completely sequenced genomes. The extensions are the pathways containing the reaction modules RM001, RM033, RM032, and RM002 for biosynthesis of branched-chain amino acids (left) and basic amino acids (bottom), and the pathways for biosynthesis of histidine and aromatic amino acids (top right). It is interesting to note that the so-called essential amino acids that cannot be synthesized in human and other organisms generally appear in these extensions. Furthermore, the bottom extension of basic amino acids appears to be most divergent containing multiple pathways for lysine biosynthesis and multiple gene sets for arginine biosynthesis.

## Modules complete in this genome
Serine biosynthesis, glycerate-3P => serine (M00020)
Urea cycle (M00029)
Cysteine biosynthesis, homocysteine + serine => cysteine (M00338)
Citrate cycle, first carbon oxidation, oxaloacetate => 2-oxoglutarate (M00010)
Glycolysis, core module involving three-carbon compounds (M00002)
PRPP biosynthesis, ribose-5P => PRPP (M00005)
Proline biosynthesis, glutamate => proline (M00015)
Arginine biosynthesis, ornithine => arginine (M00844)
